# Cardiolipin Biosynthesis CL(14:0/22:5(4Z,7Z,10Z,13Z,16Z)/22:5(7Z,10Z,13Z,16Z,19Z)/22:5(7Z,10Z,13Z,16Z,19Z)) (SMP0221120)

Organism: Homo sapiens
Category: Metabolite Pathway / Metabolic

## Summary
Cardiolipin (CL) is an important component of the inner mitochondrial membrane where it constitutes about 20% of the total lipid composition. It is essential for the optimal function of numerous enzymes that are involved in mitochondrial energy metabolism (Wikipedia). Cardiolipin biosynthesis occurs mainly in the mitochondria, but there also exists an alternative synthesis route for CDP-diacylglycerol that takes place in the endoplasmic reticulum. This second route may supplement this pathway. All membrane-localized enzymes are coloured dark green in the image. First, dihydroxyacetone phosphate (or glycerone phosphate) from glycolysis is used by the cytosolic enzyme glycerol-3-phosphate dehydrogenase [NAD(+)] to synthesize sn-glycerol 3-phosphate. Second, the mitochondrial outer membrane enzyme glycerol-3-phosphate acyltransferase esterifies an acyl-group to the sn-1 position of sn-glycerol 3-phosphate to form 1-acyl-sn-glycerol 3-phosphate (lysophosphatidic acid or LPA). Third, the enzyme 1-acyl-sn-glycerol-3-phosphate acyltransferase converts LPA into phosphatidic acid (PA or 1,2-diacyl-sn-glycerol 3-phosphate) by esterifying an acyl-group to the sn-2 position of the glycerol backbone. PA is then transferred to the inner mitochondrial membrane to continue cardiolipin synthesis. Fourth, magnesium-dependent phosphatidate cytidylyltransferase catalyzes the conversion of PA into CDP-diacylglycerol. Fifth, CDP-diacylglycerol--glycerol-3-phosphate 3-phosphatidyltransferase synthesizes phosphatidylglycerophosphate (PGP). Sixth, phosphatidylglycerophosphatase and protein-tyrosine phosphatase dephosphorylates PGP to form phosphatidylglycerol (PG). Last, cardiolipin synthase catalyzes the synthesis of cardiolipin by transferring a phosphatidyl group from a second CDP-diacylglycerol to PG. It requires a divalent metal cation cofactor.

## Reactions among these elements
1. Dihydroxyacetone phosphate + NADH => Glycerol 3-phosphate + NAD; catalysed by Glycerol-3-phosphate dehydrogenase [NAD(+)], cytoplasmic (GPD1)
2. CDP-DG(14:0/18:1(9Z)) + Glycerol 3-phosphate => PGP(14:0/18:1(9Z)) + Cytidine monophosphate; catalysed by CDP-diacylglycerol--glycerol-3-phosphate 3-phosphatidyltransferase, mitochondrial
3. Tetradecanoyl-CoA  + Glycerol 3-phosphate => Coenzyme A + LysoPA(14:0/0:0); catalysed by Glycerol-3-phosphate acyltransferase (GPAM), glycerol-3-phosphate acyltransferase
4. LysoPA(14:0/0:0) + Oleoyl-CoA => Coenzyme A + PA(14:0/18:1(9Z)); catalysed by 1-Acyl-sn-glycerol-3-phosphate acyltransferase epsilon

## Proteins
Glycerol-3-phosphate dehydrogenase [NAD(+)], cytoplasmic (GPD1, P21695); 1-Acyl-sn-glycerol-3-phosphate acyltransferase epsilon (AGPAT5, Q9NUQ2); Phosphatidate cytidylyltransferase 2 (CDS2, O95674); CDP-diacylglycerol--glycerol-3-phosphate 3-phosphatidyltransferase, mitochondrial (PGS1, Q32NB8); Phosphatidylglycerophosphatase and protein-tyrosine phosphatase 1 (PTPMT1, Q8WUK0); Cardiolipin synthase (CRLS1, Q9UJA2); Glycerol-3-phosphate acyltransferase

## Genes in the diagram
GPAM

## Metabolites
CDP-DG(14:0/18:1(9Z)); Coenzyme A; Cytidine monophosphate; Cytidine triphosphate; Dihydroxyacetone phosphate; Glycerol 3-phosphate; Hydrogen Ion; LysoPA(14:0/0:0); NAD; NADH; Oleoyl-CoA; PA(14:0/18:1(9Z)); PG(16:0/16:0); PGP(14:0/18:1(9Z)); Phosphate; Pyrophosphate; Tetradecanoyl-CoA ; Water

## References
PMID 16678169, PMID 21173190, PMID 22409430, PMID 16460752, PMID 24549054, PMID 7772607, PMID 14702039, PMID 17974005